One subsystem of AGORA2 Escherichia coli KTE141, a genome-scale metabolic model of Escherichia coli KTE141, version 2.01: 133 reactions and 15 genes.

- 10-methyl-trans-undec-2-enoyl-ACP + H+ + NADH => 10-methyl-undecanoyl-ACP + NAD+ in the cytosol. 10-methyl-trans-undec-2-enoyl-ACPNAD+ oxidoreductase (A-specific) (EC 1.3.1.9), encoded by A1YS_RS14145. MetaNetX MNXR27722.
- 10-methyl-undecanoyl-ACP + H+ + Malonyl-[acyl-carrier protein] => 12-methyl-3-oxo-tridecanoyl-ACP + acyl carrier protein + CO2 in the cytosol. 10-methyl-undecanoyl-ACPmalonyl-[acyl-carrier-protein] C-acyltransferase (decarboxylating) (EC 2.3.1.41), encoded by A1YS_RS15355 and A1YS_RS15335. MetaNetX MNXR47572.
- 12-methyl-3-oxo-tridecanoyl-ACP + H+ + NADPH <=> 12-methyl-3-hydroxy-tridecanoyl-ACP + NADP+ in the cytosol. 12-methyl-3-oxo-tridecanoyl-ACPNADP+ oxidoreductase (EC 1.1.1.100), encoded by A1YS_RS21635 or A1YS_RS15345. MetaNetX MNXR27700.
- acyl carrier protein + CO2 + H2O + Myristoyl-ACP (n-C14:0ACP) + 2 NADP+ => Dodecanoyl-ACP (n-C12:0ACP) + 3 H+ + Malonyl-[acyl-carrier protein] + 2 NADPH in the cytosol. Fatty-acyl-ACP synthase (n-C14:0ACP), reversed, no gene assigned. MetaNetX MNXR55397.
- Dodecanoyl-ACP (n-C12:0ACP) + H+ + Malonyl-[acyl-carrier protein] => 3-Oxotetradecanoyl-[acyl-carrier protein] + acyl carrier protein + CO2 in the cytosol. 3-oxoacyl-[acyl-carrier-protein] synthase (n-C14:0) (EC 2.3.1.41), encoded by (A1YS_RS15335 and A1YS_RS15355) or A1YS_RS08935. MetaNetX MNXR81382.
- 3-Oxotetradecanoyl-[acyl-carrier protein] + H+ + NADPH <=> (R)-3-Hydroxytetradecanoyl-[acyl-carrier protein] + NADP+ in the cytosol. 3-oxoacyl-[acyl-carrier-protein] reductase (n-C14:0) (EC 1.1.1.100), encoded by A1YS_RS21635 or A1YS_RS15345. MetaNetX MNXR68185.
- (R)-3-Hydroxytetradecanoyl-[acyl-carrier protein] => H2O + trans-Tetradec-2-enoyl-[acyl-carrier protein] in the cytosol. 3-hydroxyacyl-[acyl-carrier-protein] dehydratase (n-C14:0) (EC 4.2.1.59), no gene assigned. MetaNetX MNXR68170.
- H+ + NADH + trans-Tetradec-2-enoyl-[acyl-carrier protein] => Myristoyl-ACP (n-C14:0ACP) + NAD+ in the cytosol. enoyl-[acyl-carrier-protein] reductase (NADH) (n-C14:0) (EC 1.3.1.9), encoded by A1YS_RS14145. MetaNetX MNXR68773.
- H+ + Malonyl-[acyl-carrier protein] + Myristoyl-ACP (n-C14:0ACP) => 3-Oxohexadecanoyl-[acyl-carrier protein] + acyl carrier protein + CO2 in the cytosol. 3-oxoacyl-[acyl-carrier-protein] synthase (n-C16:0) (EC 2.3.1.41), encoded by (A1YS_RS15355 and A1YS_RS15335) or A1YS_RS08935. MetaNetX MNXR81383.
- 3-Oxohexadecanoyl-[acyl-carrier protein] + H+ + NADPH <=> R-3-hydroxypalmitoyl-[acyl-carrier protein] + NADP+ in the cytosol. 3-oxoacyl-[acyl-carrier-protein] reductase (n-C16:0) (EC 1.1.1.100), encoded by A1YS_RS15345 or A1YS_RS21635. MetaNetX MNXR68186.
- R-3-hydroxypalmitoyl-[acyl-carrier protein] => H2O + trans-Hexadec-2-enoyl-[acyl-carrier protein] in the cytosol. 3-hydroxyacyl-[acyl-carrier-protein] dehydratase (n-C16:0) (EC 4.2.1.59), no gene assigned. MetaNetX MNXR68172.
- H+ + NADH + trans-Hexadec-2-enoyl-[acyl-carrier protein] => NAD+ + Palmitoyl-ACP (n-C16:0ACP) in the cytosol. enoyl-[acyl-carrier-protein] reductase (NADH) (n-C16:0) (EC 1.3.1.9), encoded by A1YS_RS14145. MetaNetX MNXR74372.
- H+ + Malonyl-[acyl-carrier protein] + Palmitoyl-ACP (n-C16:0ACP) => 3-Oxooctadecanoyl-[acyl-carrier protein] + acyl carrier protein + CO2 in the cytosol. 3-oxoacyl-[acyl-carrier-protein] synthase (n-C18:0) (EC 2.3.1.41), encoded by A1YS_RS15355 and A1YS_RS15335. MetaNetX MNXR79893.
- 3-Oxooctadecanoyl-[acyl-carrier protein] + H+ + NADPH <=> (R)-3-Hydroxyoctadecanoyl-[acyl-carrier protein] + NADP+ in the cytosol. 3-oxoacyl-[acyl-carrier-protein] reductase (n-C18:0) (EC 1.1.1.100), encoded by A1YS_RS15345 or A1YS_RS21635. MetaNetX MNXR27735.
- (R)-3-Hydroxyoctadecanoyl-[acyl-carrier protein] => H2O + trans-octadec-2-enoyl-[acyl-carrier protein] in the cytosol. 3-hydroxyacyl-[acyl-carrier-protein] dehydratase (n-C18:0) (EC 4.2.1.59), no gene assigned. MetaNetX MNXR27736.
- H+ + NADH + trans-octadec-2-enoyl-[acyl-carrier protein] => NAD+ + Octadecanoyl-ACP (n-C18:0ACP) in the cytosol. enoyl-[acyl-carrier-protein] reductase (NADH) (n-C18:0) (EC 1.3.1.9), encoded by A1YS_RS14145. MetaNetX MNXR27738.
- H+ + Malonyl-[acyl-carrier protein] + Octanoyl-ACP (n-C8:0ACP) => 3-Oxodecanoyl-[acyl-carrier protein] + acyl carrier protein + CO2 in the cytosol. 3-oxoacyl-[acyl-carrier-protein] synthase (n-C10:0) (EC 2.3.1.41), encoded by (A1YS_RS15355 and A1YS_RS15335) or A1YS_RS08935. MetaNetX MNXR81380.
- 3-Oxodecanoyl-[acyl-carrier protein] + H+ + NADPH <=> (R)-3-Hydroxydecanoyl-[acyl-carrier protein] + NADP+ in the cytosol. 3-oxoacyl-[acyl-carrier-protein] reductase (n-C10:0) (EC 1.1.1.100), encoded by A1YS_RS21635 or A1YS_RS15345. MetaNetX MNXR68183.
- (R)-3-Hydroxydecanoyl-[acyl-carrier protein] => H2O + trans-Dec-2-enoyl-[acyl-carrier protein] in the cytosol. 3-hydroxyacyl-[acyl-carrier-protein] dehydratase (n-C10:0) (EC 4.2.1.59), no gene assigned. MetaNetX MNXR68167.
- H+ + NADH + trans-Dec-2-enoyl-[acyl-carrier protein] => Decanoyl-ACP (n-C10:0ACP) + NAD+ in the cytosol. enoyl-[acyl-carrier-protein] reductase (NADH) (n-C10:0) (EC 1.3.1.9), encoded by A1YS_RS14145. MetaNetX MNXR68768.
- Decanoyl-ACP (n-C10:0ACP) + H+ + Malonyl-[acyl-carrier protein] => 3-Oxododecanoyl-[acyl-carrier protein] + acyl carrier protein + CO2 in the cytosol. 3-oxoacyl-[acyl-carrier-protein] synthase (n-C12:0) (EC 2.3.1.41), encoded by (A1YS_RS15335 and A1YS_RS15355) or A1YS_RS08935. MetaNetX MNXR81381.
- 3-Oxododecanoyl-[acyl-carrier protein] + H+ + NADPH <=> (R)-3-Hydroxydodecanoyl-[acyl-carrier protein] + NADP+ in the cytosol. 3-oxoacyl-[acyl-carrier-protein] reductase (n-C12:0) (EC 1.1.1.100), encoded by A1YS_RS21635 or A1YS_RS15345. MetaNetX MNXR68184.
- (R)-3-Hydroxydodecanoyl-[acyl-carrier protein] => H2O + trans-Dodec-2-enoyl-[acyl-carrier protein] in the cytosol. 3-hydroxyacyl-[acyl-carrier-protein] dehydratase (n-C12:0) (EC 4.2.1.59), no gene assigned. MetaNetX MNXR68168.
- H+ + NADH + trans-Dodec-2-enoyl-[acyl-carrier protein] => Dodecanoyl-ACP (n-C12:0ACP) + NAD+ in the cytosol. enoyl-[acyl-carrier-protein] reductase (NADH) (n-C12:0) (EC 1.3.1.9), encoded by A1YS_RS14145. MetaNetX MNXR68770.
- 10-methyl-dodecanoyl-ACP + H+ + Malonyl-[acyl-carrier protein] => 12-methyl-3-oxo-tetra-decanoyl-ACP + acyl carrier protein + CO2 in the cytosol. 10-methyl-dodecanoyl-ACPmalonyl-[acyl-carrier-protein] C-acyltransferase (decarboxylating) (EC 2.3.1.41), encoded by A1YS_RS15355 and A1YS_RS15335. MetaNetX MNXR47558.
- 12-methyl-3-oxo-tetra-decanoyl-ACP + H+ + NADPH <=> 12-methyl-3-hydroxy-tetra-decanoyl-ACP + NADP+ in the cytosol. 12-methyl-3-oxo-tetra-decanoyl-ACPNADP+ oxidoreductase (EC 1.1.1.100), encoded by A1YS_RS15345 or A1YS_RS21635. MetaNetX MNXR27650.
- 12-methyl-3-hydroxy-tetra-decanoyl-ACP => 12-methyl-trans-tetra-dec-2-enoyl-ACP + H2O in the cytosol. 12-methyl-3-hydroxy-tetra-decanoyl-ACP hydro-lyase (EC 4.2.1.59), no gene assigned. MetaNetX MNXR27651.
- 12-methyl-trans-tetra-dec-2-enoyl-ACP + H+ + NADH => 12-methyl-tetra-decanoyl-ACP + NAD+ in the cytosol. 12-methyl-trans-tetra-dec-2-enoyl-ACPNAD+ oxidoreductase (A-specific) (EC 1.3.1.9), encoded by A1YS_RS14145. MetaNetX MNXR27711.
- 12-methyl-tetra-decanoyl-ACP + H+ + Malonyl-[acyl-carrier protein] => 14-methyl-3-oxo-hexa-decanoyl-ACP + acyl carrier protein + CO2 in the cytosol. 12-methyl-tetra-decanoyl-ACPmalonyl-[acyl-carrier-protein] C-acyltransferase (decarboxylating) (EC 2.3.1.41), encoded by A1YS_RS15335 and A1YS_RS15355. MetaNetX MNXR47559.
- 14-methyl-3-oxo-hexa-decanoyl-ACP + H+ + NADPH <=> 14-methyl-3-hydroxy-hexa-decanoyl-ACP + NADP+ in the cytosol. 14-methyl-3-oxo-hexa-decanoyl-ACPNADP+ oxidoreductase (EC 1.1.1.100), encoded by A1YS_RS21635 or A1YS_RS15345. MetaNetX MNXR27654.
- 14-methyl-3-hydroxy-hexa-decanoyl-ACP => 14-methyl-trans-hexa-dec-2-enoyl-ACP + H2O in the cytosol. 14-methyl-3-hydroxy-hexa-decanoyl-ACP hydro-lyase (EC 4.2.1.59), no gene assigned. MetaNetX MNXR27655.
- 14-methyl-trans-hexa-dec-2-enoyl-ACP + H+ + NADH => 14-methyl-hexa-decanoyl-ACP + NAD+ in the cytosol. 14-methyl-trans-hexa-dec-2-enoyl-ACPNAD+ oxidoreductase (A-specific) (EC 1.3.1.9), encoded by A1YS_RS14145. MetaNetX MNXR27712.
- 11-methyl-dodecanoyl-ACP + H+ + Malonyl-[acyl-carrier protein] => 13-methyl-3-oxo-tetra-decanoyl-ACP + acyl carrier protein + CO2 in the cytosol. 11-methyl-dodecanoyl-ACPmalonyl-[acyl-carrier-protein] C-acyltransferase (decarboxylating) (EC 2.3.1.41), encoded by A1YS_RS15355 and A1YS_RS15335. MetaNetX MNXR47565.
- 13-methyl-3-oxo-tetra-decanoyl-ACP + H+ + NADPH <=> 13-methyl-3-hydroxy-tetra-decanoyl-ACP + NADP+ in the cytosol. 13-methyl-3-oxo-tetra-decanoyl-ACPNADP+ oxidoreductase (EC 1.1.1.100), encoded by A1YS_RS15345 or A1YS_RS21635. MetaNetX MNXR27675.
- 13-methyl-3-hydroxy-tetra-decanoyl-ACP => 13-methyl-trans-tetra-dec-2-enoyl-ACP + H2O in the cytosol. 13-methyl-3-hydroxy-tetra-decanoyl-ACP hydro-lyase (EC 4.2.1.59), no gene assigned. MetaNetX MNXR27676.
- 13-methyl-trans-tetra-dec-2-enoyl-ACP + H+ + NADH => 13-methyl-tetra-decanoyl-ACP + NAD+ in the cytosol. 13-methyl-trans-tetra-dec-2-enoyl-ACPNAD+ oxidoreductase (A-specific) (EC 1.3.1.9), encoded by A1YS_RS14145. MetaNetX MNXR27717.
- 13-methyl-tetra-decanoyl-ACP + H+ + Malonyl-[acyl-carrier protein] => 15-methyl-3-oxo-hexa-decanoyl-ACP + acyl carrier protein + CO2 in the cytosol. 13-methyl-tetra-decanoyl-ACPmalonyl-[acyl-carrier-protein] C-acyltransferase (decarboxylating) (EC 2.3.1.41), encoded by A1YS_RS15355 and A1YS_RS15335. MetaNetX MNXR47566.
- 15-methyl-3-oxo-hexa-decanoyl-ACP + H+ + NADPH <=> 15-methyl-3-hydroxy-hexa-decanoyl-ACP + NADP+ in the cytosol. 15-methyl-3-oxo-hexa-decanoyl-ACPNADP+ oxidoreductase (EC 1.1.1.100), encoded by A1YS_RS21635 or A1YS_RS15345. MetaNetX MNXR27679.
- 15-methyl-3-hydroxy-hexa-decanoyl-ACP => 15-methyl-trans-hexa-dec-2-enoyl-ACP + H2O in the cytosol. 15-methyl-3-hydroxy-hexa-decanoyl-ACP hydro-lyase (EC 4.2.1.59), no gene assigned. MetaNetX MNXR27680.
- 15-methyl-trans-hexa-dec-2-enoyl-ACP + H+ + NADH => 15-methyl-hexa-decanoyl-ACP + NAD+ in the cytosol. 15-methyl-trans-hexa-dec-2-enoyl-ACPNAD+ oxidoreductase (A-specific) (EC 1.3.1.9), encoded by A1YS_RS14145. MetaNetX MNXR27718.
- 12-methyl-tridecanoyl-ACP + H+ + Malonyl-[acyl-carrier protein] => 14-methyl-3-oxo-pentadecanoyl-ACP + acyl carrier protein + CO2 in the cytosol. 12-methyl-tridecanoyl-ACPmalonyl-[acyl-carrier-protein] C-acyltransferase (decarboxylating) (EC 2.3.1.41), encoded by A1YS_RS15355 and A1YS_RS15335. MetaNetX MNXR47573.
- 14-methyl-3-oxo-pentadecanoyl-ACP + H+ + NADPH <=> 14-methyl-3-hydroxy-pentadecanoyl-ACP + NADP+ in the cytosol. 14-methyl-3-oxo-pentadecanoyl-ACPNADP+ oxidoreductase (EC 1.1.1.100), encoded by A1YS_RS15345 or A1YS_RS21635. MetaNetX MNXR27704.
- 2-methylpropionyl-ACP,isobutyryl-ACP + H+ + Malonyl-[acyl-carrier protein] => 4-methyl-3-oxo-pentanoyl-ACP + acyl carrier protein + CO2 in the cytosol. 2-methylpropionyl-ACPmalonyl-[acyl-carrier-protein] C-acyltransferase (decarboxylating) (EC 2.3.1.41), encoded by A1YS_RS15335 and A1YS_RS15355. MetaNetX MNXR47568.
- 4-methyl-3-oxo-pentanoyl-ACP + H+ + NADPH <=> 4-methyl-3-hydroxy-pentanoyl-ACP + NADP+ in the cytosol. 4-methyl-3-oxo-pentanoyl-ACPNADP+ oxidoreductase (EC 1.1.1.100), encoded by A1YS_RS15345 or A1YS_RS21635. MetaNetX MNXR27684.
- 3-methylbutanoyl-ACP,isovaleryl-ACP + H+ + Malonyl-[acyl-carrier protein] => 5-methyl-3-oxo-hexanoyl-ACP + acyl carrier protein + CO2 in the cytosol. 3-methylbutanoyl-ACPmalonyl-[acyl-carrier-protein] C-acyltransferase (decarboxylating) (EC 2.3.1.41), encoded by A1YS_RS15335 and A1YS_RS15355. MetaNetX MNXR47561.
- 5-methyl-3-oxo-hexanoyl-ACP + H+ + NADPH <=> 5-methyl-3-hydroxy-hexanoyl-ACP + NADP+ in the cytosol. 5-methyl-3-oxo-hexanoyl-ACPNADP+ oxidoreductase (EC 1.1.1.100), encoded by A1YS_RS15345 or A1YS_RS21635. MetaNetX MNXR27659.
- 5-methyl-3-hydroxy-hexanoyl-ACP => 5-methyl-trans-hex-2-enoyl-ACP + H2O in the cytosol. 5-methyl-3-hydroxy-hexanoyl-ACP hydro-lyase (EC 4.2.1.59), no gene assigned. MetaNetX MNXR27660.
- 5-methyl-trans-hex-2-enoyl-ACP + H+ + NADH => 5-methyl-hexanoyl-ACP + NAD+ in the cytosol. 5-methyl-trans-hex-2-enoyl-ACPNAD+ oxidoreductase (A-specific) (EC 1.3.1.9), encoded by A1YS_RS14145. MetaNetX MNXR27713.
- 5-methyl-hexanoyl-ACP + H+ + Malonyl-[acyl-carrier protein] => 7-methyl-3-oxo-octanoyl-ACP + acyl carrier protein + CO2 in the cytosol. 5-methyl-hexanoyl-ACPmalonyl-[acyl-carrier-protein] C-acyltransferase (decarboxylating) (EC 2.3.1.41), encoded by A1YS_RS15335 and A1YS_RS15355. MetaNetX MNXR47562.
- 7-methyl-3-oxo-octanoyl-ACP + H+ + NADPH <=> 7-methyl-3-hydroxy-octanoyl-ACP + NADP+ in the cytosol. 7-methyl-3-oxo-octanoyl-ACPNADP+ oxidoreductase (EC 1.1.1.100), encoded by A1YS_RS15345 or A1YS_RS21635. MetaNetX MNXR27663.
- 7-methyl-3-hydroxy-octanoyl-ACP => 7-methyl-trans-oct-2-enoyl-ACP + H2O in the cytosol. 7-methyl-3-hydroxy-octanoyl-ACP hydro-lyase (EC 4.2.1.59), no gene assigned. MetaNetX MNXR27664.
- 7-methyl-trans-oct-2-enoyl-ACP + H+ + NADH => 7-methyl-octanoyl-ACP + NAD+ in the cytosol. 7-methyl-trans-oct-2-enoyl-ACPNAD+ oxidoreductase (A-specific) (EC 1.3.1.9), encoded by A1YS_RS14145. MetaNetX MNXR27714.
- 7-methyl-octanoyl-ACP + H+ + Malonyl-[acyl-carrier protein] => 9-methyl-3-oxo-decanoyl-ACP + acyl carrier protein + CO2 in the cytosol. 7-methyl-octanoyl-ACPmalonyl-[acyl-carrier-protein] C-acyltransferase (decarboxylating) (EC 2.3.1.41), encoded by A1YS_RS15355 and A1YS_RS15335. MetaNetX MNXR47563.
- 9-methyl-3-oxo-decanoyl-ACP + H+ + NADPH <=> 9-methyl-3-hydroxy-decanoyl-ACP + NADP+ in the cytosol. 9-methyl-3-oxo-decanoyl-ACPNADP+ oxidoreductase (EC 1.1.1.100), encoded by A1YS_RS21635 or A1YS_RS15345. MetaNetX MNXR27667.
- 9-methyl-3-hydroxy-decanoyl-ACP => 9-methyl-trans-dec-2-enoyl-ACP + H2O in the cytosol. 9-methyl-3-hydroxy-decanoyl-ACP hydro-lyase (EC 4.2.1.59), no gene assigned. MetaNetX MNXR27668.
- 9-methyl-trans-dec-2-enoyl-ACP + H+ + NADH => 9-methyl-decanoyl-ACP + NAD+ in the cytosol. 9-methyl-trans-dec-2-enoyl-ACPNAD+ oxidoreductase (A-specific) (EC 1.3.1.9), encoded by A1YS_RS14145. MetaNetX MNXR27715.
- 9-methyl-decanoyl-ACP + H+ + Malonyl-[acyl-carrier protein] => 11-methyl-3-oxo-dodecanoyl-ACP + acyl carrier protein + CO2 in the cytosol. 9-methyl-decanoyl-ACPmalonyl-[acyl-carrier-protein] C-acyltransferase (decarboxylating) (EC 2.3.1.41), encoded by A1YS_RS15355 and A1YS_RS15335. MetaNetX MNXR47564.
- 11-methyl-3-oxo-dodecanoyl-ACP + H+ + NADPH <=> 11-methyl-3-hydroxy-dodecanoyl-ACP + NADP+ in the cytosol. 11-methyl-3-oxo-dodecanoyl-ACPNADP+ oxidoreductase (EC 1.1.1.100), encoded by A1YS_RS15345 or A1YS_RS21635. MetaNetX MNXR27671.
- 11-methyl-3-hydroxy-dodecanoyl-ACP => 11-methyl-trans-dodec-2-enoyl-ACP + H2O in the cytosol. 11-methyl-3-hydroxy-dodecanoyl-ACP hydro-lyase (EC 4.2.1.59), no gene assigned. MetaNetX MNXR27672.
- 11-methyl-trans-dodec-2-enoyl-ACP + H+ + NADH => 11-methyl-dodecanoyl-ACP + NAD+ in the cytosol. 11-methyl-trans-dodec-2-enoyl-ACPNAD+ oxidoreductase (A-specific) (EC 1.3.1.9), encoded by A1YS_RS14145. MetaNetX MNXR27716.
- 2-methylbutanoyl-ACP,2-methylbutyryl-ACP + H+ + Malonyl-[acyl-carrier protein] => 4-methyl-3-oxo-hexanoyl-ACP + acyl carrier protein + CO2 in the cytosol. 4-methyl-3-oxo-hexanoyl-ACPmalonyl-[acyl-carrier-protein] C-acyltransferase (decarboxylating) (EC 2.3.1.41), encoded by A1YS_RS15335 and A1YS_RS15355. MetaNetX MNXR47554.
- 4-methyl-3-oxo-hexanoyl-ACP + H+ + NADPH <=> 4-methyl-3-hydroxy-hexanoyl-ACP + NADP+ in the cytosol. 4-methyl-3-oxo-hexanoyl-ACPNADP+ oxidoreductase (EC 1.1.1.100), encoded by A1YS_RS21635 or A1YS_RS15345. MetaNetX MNXR27634.
- 4-methyl-3-hydroxy-hexanoyl-ACP => 4-methyl-trans-hex-2-enoyl-ACP + H2O in the cytosol. 4-methyl-3-hydroxy-hexanoyl-ACP hydro-lyase (EC 4.2.1.59), no gene assigned. MetaNetX MNXR27635.
- 4-methyl-trans-hex-2-enoyl-ACP + H+ + NADH => 4-methyl-hexanoyl-ACP + NAD+ in the cytosol. 4-methyl-trans-hex-2-enoyl-ACPNAD+ oxidoreductase (A-specific) (EC 1.3.1.9), encoded by A1YS_RS14145. MetaNetX MNXR27707.
- 4-methyl-hexanoyl-ACP + H+ + Malonyl-[acyl-carrier protein] => 6-methyl-3-oxo-octanoyl-ACP + acyl carrier protein + CO2 in the cytosol. 4-methyl-hexanoyl-ACPmalonyl-[acyl-carrier-protein] C-acyltransferase (decarboxylating) (EC 2.3.1.41), encoded by A1YS_RS15335 and A1YS_RS15355. MetaNetX MNXR47555.
- 6-methyl-3-oxo-octanoyl-ACP + H+ + NADPH <=> 6-methyl-3-hydroxy-octanoyl-ACP + NADP+ in the cytosol. 6-methyl-3-oxo-octanoyl-ACPNADP+ oxidoreductase (EC 1.1.1.100), encoded by A1YS_RS15345 or A1YS_RS21635. MetaNetX MNXR27638.
- 6-methyl-3-hydroxy-octanoyl-ACP => 6-methyl-trans-oct-2-enoyl-ACP + H2O in the cytosol. 6-methyl-3-hydroxy-octanoyl-ACP hydro-lyase (EC 4.2.1.59), no gene assigned. MetaNetX MNXR27639.
- 6-methyl-trans-oct-2-enoyl-ACP + H+ + NADH => 6-methyl-octanoyl-ACP + NAD+ in the cytosol. 6-methyl-trans-oct-2-enoyl-ACPNAD+ oxidoreductase (A-specific) (EC 1.3.1.9), encoded by A1YS_RS14145. MetaNetX MNXR27708.
- 6-methyl-octanoyl-ACP + H+ + Malonyl-[acyl-carrier protein] => 8-methyl-3-oxo-decanoyl-ACP + acyl carrier protein + CO2 in the cytosol. 6-methyl-octanoyl-ACPmalonyl-[acyl-carrier-protein] C-acyltransferase (decarboxylating) (EC 2.3.1.41), encoded by A1YS_RS15335 and A1YS_RS15355. MetaNetX MNXR47556.
- 8-methyl-3-oxo-decanoyl-ACP + H+ + NADPH <=> 8-methyl-3-hydroxy-decanoyl-ACP + NADP+ in the cytosol. 8-methyl-3-oxo-decanoyl-ACPNADP+ oxidoreductase (EC 1.1.1.100), encoded by A1YS_RS15345 or A1YS_RS21635. MetaNetX MNXR27642.
- 8-methyl-3-hydroxy-decanoyl-ACP => 8-methyl-trans-dec-2-enoyl-ACP + H2O in the cytosol. 8-methyl-3-hydroxy-decanoyl-ACP hydro-lyase (EC 4.2.1.59), no gene assigned. MetaNetX MNXR27643.
- 8-methyl-trans-dec-2-enoyl-ACP + H+ + NADH => 8-methyl-decanoyl-ACP + NAD+ in the cytosol. 8-methyl-trans-dec-2-enoyl-ACPNAD+ oxidoreductase (A-specific) (EC 1.3.1.9), encoded by A1YS_RS14145. MetaNetX MNXR27709.
- 8-methyl-decanoyl-ACP + H+ + Malonyl-[acyl-carrier protein] => 10-methyl-3-oxo-dodecanoyl-ACP + acyl carrier protein + CO2 in the cytosol. 8-methyl-decanoyl-ACPmalonyl-[acyl-carrier-protein] C-acyltransferase (decarboxylating) (EC 2.3.1.41), encoded by A1YS_RS15355 and A1YS_RS15335. MetaNetX MNXR47557.
- 10-methyl-3-oxo-dodecanoyl-ACP + H+ + NADPH <=> 10-methyl-3-hydroxy-dodecanoyl-ACP + NADP+ in the cytosol. 10-methyl-3-oxo-dodecanoyl-ACPNADP+ oxidoreductase (EC 1.1.1.100), encoded by A1YS_RS15345 or A1YS_RS21635. MetaNetX MNXR27646.
- 10-methyl-3-hydroxy-dodecanoyl-ACP => 10-methyl-trans-dodec-2-enoyl-ACP + H2O in the cytosol. 10-methyl-3-hydroxy-dodecanoyl-ACP hydro-lyase (EC 4.2.1.59), no gene assigned. MetaNetX MNXR27647.
- 10-methyl-trans-dodec-2-enoyl-ACP + H+ + NADH => 10-methyl-dodecanoyl-ACP + NAD+ in the cytosol. 10-methyl-trans-dodec-2-enoyl-ACPNAD+ oxidoreductase (A-specific) (EC 1.3.1.9), encoded by A1YS_RS14145. MetaNetX MNXR27710.
- 4-methyl-pentanoyl-ACP + H+ + Malonyl-[acyl-carrier protein] => 6-methyl-3-oxo-heptanoyl-ACP + acyl carrier protein + CO2 in the cytosol. 4-methyl-pentanoyl-ACPmalonyl-[acyl-carrier-protein] C-acyltransferase (decarboxylating) (EC 2.3.1.41), encoded by A1YS_RS15335 and A1YS_RS15355. MetaNetX MNXR47569.
- 6-methyl-3-oxo-heptanoyl-ACP + H+ + NADPH <=> 6-methyl-3-hydroxy-heptanoyl-ACP + NADP+ in the cytosol. 6-methyl-3-oxo-heptanoyl-ACPNADP+ oxidoreductase (EC 1.1.1.100), encoded by A1YS_RS21635 or A1YS_RS15345. MetaNetX MNXR27688.
- Butyryl-ACP (n-C4:0ACP) + H+ + Malonyl-[acyl-carrier protein] => 3-Oxohexanoyl-[acyl-carrier protein] + acyl carrier protein + CO2 in the cytosol. 3-oxoacyl-[acyl-carrier-protein] synthase (n-C6:0) (EC 2.3.1.41), encoded by (A1YS_RS15335 and A1YS_RS15355) or A1YS_RS08935. MetaNetX MNXR81385.
- 3-Oxohexanoyl-[acyl-carrier protein] + H+ + NADPH <=> (R)-3-Hydroxyhexanoyl-[acyl-carrier protein] + NADP+ in the cytosol. 3-oxoacyl-[acyl-carrier-protein] reductase (n-C6:0) (EC 1.1.1.100), encoded by A1YS_RS15345 or A1YS_RS21635. MetaNetX MNXR68190.
- (R)-3-Hydroxyhexanoyl-[acyl-carrier protein] => H2O + trans-Hex-2-enoyl-[acyl-carrier protein] in the cytosol. 3-hydroxyacyl-[acyl-carrier-protein] dehydratase (n-C6:0) (EC 4.2.1.59), no gene assigned. MetaNetX MNXR68177.
- H+ + NADH + trans-Hex-2-enoyl-[acyl-carrier protein] => Hexanoyl-ACP (n-C6:0ACP) + NAD+ in the cytosol. enoyl-[acyl-carrier-protein] reductase (NADH) (n-C6:0) (EC 1.3.1.9), encoded by A1YS_RS14145. MetaNetX MNXR68780.
- H+ + Hexanoyl-ACP (n-C6:0ACP) + Malonyl-[acyl-carrier protein] => 3-Oxooctanoyl-[acyl-carrier protein] + acyl carrier protein + CO2 in the cytosol. 3-oxoacyl-[acyl-carrier-protein] synthase (n-C8:0) (EC 2.3.1.41), encoded by (A1YS_RS15355 and A1YS_RS15335) or A1YS_RS08935. MetaNetX MNXR81386.
- 3-Oxooctanoyl-[acyl-carrier protein] + H+ + NADPH <=> (R)-3-Hydroxyoctanoyl-[acyl-carrier protein] + NADP+ in the cytosol. 3-oxoacyl-[acyl-carrier-protein] reductase (n-C8:0) (EC 1.1.1.100), encoded by A1YS_RS21635 or A1YS_RS15345. MetaNetX MNXR68191.
- (R)-3-Hydroxyoctanoyl-[acyl-carrier protein] => H2O + trans-Oct-2-enoyl-[acyl-carrier protein] in the cytosol. 3-hydroxyacyl-[acyl-carrier-protein] dehydratase (n-C8:0) (EC 4.2.1.59), no gene assigned. MetaNetX MNXR68178.
- H+ + NADH + trans-Oct-2-enoyl-[acyl-carrier protein] => NAD+ + Octanoyl-ACP (n-C8:0ACP) in the cytosol. enoyl-[acyl-carrier-protein] reductase (NADH) (n-C8:0) (EC 1.3.1.9), encoded by A1YS_RS14145. MetaNetX MNXR68782.
- 6-methyl-heptanoyl-ACP + H+ + Malonyl-[acyl-carrier protein] => 8-methyl-3-oxo-nonanoyl-ACP + acyl carrier protein + CO2 in the cytosol. 6-methyl-heptanoyl-ACPmalonyl-[acyl-carrier-protein] C-acyltransferase (decarboxylating) (EC 2.3.1.41), encoded by A1YS_RS15335 and A1YS_RS15355. MetaNetX MNXR47570.
- 8-methyl-3-oxo-nonanoyl-ACP + H+ + NADPH <=> 8-methyl-3-hydroxy-nonanoyl-ACP + NADP+ in the cytosol. 8-methyl-3-oxo-nonanoyl-ACPNADP+ oxidoreductase (EC 1.1.1.100), encoded by A1YS_RS21635 or A1YS_RS15345. MetaNetX MNXR27692.
- 8-methyl-nonanoyl-ACP + H+ + Malonyl-[acyl-carrier protein] => 10-methyl-3-oxo-undecanoyl-ACP + acyl carrier protein + CO2 in the cytosol. 8-methyl-nonanoyl-ACPmalonyl-[acyl-carrier-protein] C-acyltransferase (decarboxylating) (EC 2.3.1.41), encoded by A1YS_RS15355 and A1YS_RS15335. MetaNetX MNXR47571.
- 10-methyl-3-oxo-undecanoyl-ACP + H+ + NADPH <=> 10-methyl-3-hydroxy-undecanoyl-ACP + NADP+ in the cytosol. 10-methyl-3-oxo-undecanoyl-ACPNADP+ oxidoreductase (EC 1.1.1.100), encoded by A1YS_RS21635 or A1YS_RS15345. MetaNetX MNXR27696.
- Acetyl-ACP + H+ + Malonyl-[acyl-carrier protein] => acyl carrier protein + Acetoacetyl-ACP + CO2 in the cytosol. beta-ketoacyl-ACP synthase (EC 2.3.1.41), encoded by (A1YS_RS15335 and A1YS_RS15355) or A1YS_RS08935. MetaNetX MNXR83172.
- Acetoacetyl-ACP + H+ + NADPH <=> (3R)-3-Hydroxyacyl-[acyl-carrier protein] + NADP+ in the cytosol. 3-oxoacyl-[acyl-carrier-protein] reductase (n-C4:0) (EC 1.1.1.100), encoded by A1YS_RS21635 or A1YS_RS15345. MetaNetX MNXR74285.
- (3R)-3-Hydroxyacyl-[acyl-carrier protein] => But-2-enoyl-[acyl-carrier protein] + H2O in the cytosol. 3-hydroxyacyl-[acyl-carrier-protein] dehydratase (n-C4:0) (EC 4.2.1.59), no gene assigned. MetaNetX MNXR71008.
- But-2-enoyl-[acyl-carrier protein] + H+ + NADH => Butyryl-ACP (n-C4:0ACP) + NAD+ in the cytosol. enoyl-[acyl-carrier-protein] reductase (NADH) (n-C4:0) (EC 1.3.1.9), encoded by A1YS_RS14145.
- 12-methyl-trans-tridec-2-enoyl-ACP + H+ + NADH => 12-methyl-tridecanoyl-ACP + NAD+ in the cytosol. 12-methyl-trans-tridec-2-enoyl-ACPNAD+ oxidoreductase (A-specific) (EC 1.3.1.9), encoded by A1YS_RS14145. MetaNetX MNXR27723.
- 14-methyl-trans-pentadec-2-enoyl-ACP + H+ + NADH => 14-methyl-pentadecanoyl-ACP + NAD+ in the cytosol. 14-methyl-trans-pentadec-2-enoyl-ACPNAD+ oxidoreductase (A-specific) (EC 1.3.1.9), encoded by A1YS_RS14145. MetaNetX MNXR27724.
- 4-methyl-trans-pent-2-enoyl-ACP + H+ + NADH => 4-methyl-pentanoyl-ACP + NAD+ in the cytosol. 4-methyl-trans-pent-2-enoyl-ACPNAD+ oxidoreductase (A-specific) (EC 1.3.1.9), encoded by A1YS_RS14145. MetaNetX MNXR27719.
- 6-methyl-trans-hept-2-enoyl-ACP + H+ + NADH => 6-methyl-heptanoyl-ACP + NAD+ in the cytosol. 6-methyl-trans-hept-2-enoyl-ACPNAD+ oxidoreductase (A-specific) (EC 1.3.1.9), encoded by A1YS_RS14145. MetaNetX MNXR27720.
- 8-methyl-trans-non-2-enoyl-ACP + H+ + NADH => 8-methyl-nonanoyl-ACP + NAD+ in the cytosol. 8-methyl-trans-non-2-enoyl-ACPNAD+ oxidoreductase (A-specific) (EC 1.3.1.9), encoded by A1YS_RS14145. MetaNetX MNXR27721.
- 2-Methylprop-2-enoyl-CoA + H2O => (S)-3-Hydroxyisobutyryl-CoA in the cytosol. 3-hydroxyacyl-CoA dehydratase (3-hydroxyisobutyryl-CoA) (EC 4.2.1.17), encoded by A1YS_RS08850 or A1YS_RS01495 or WP_001059069.1. MetaNetX MNXR32870.
- (R)-3-hydroxybutanoyl-CoA(4-) <=> crotonoyl-CoA(4-) + H2O in the cytosol. 3-hydroxyacyl-CoA ((R)-3-hydroxybutanoyl-CoA) (EC 4.2.1.55), encoded by A1YS_RS22530 or A1YS_RS21645. MetaNetX MNXR154.
- (S)-3-hydroxybutanoyl-CoA(4-) <=> crotonoyl-CoA(4-) + H2O in the cytosol. 3-hydroxyacyl-CoA dehydratase (3-hydroxybutanoyl-CoA) (EC 4.2.1.17), encoded by A1YS_RS08850 or A1YS_RS01495 or WP_001059069.1. MetaNetX MNXR1863.
- 2-methylcrotonoyl-CoA(4-) + H2O <=> (2S,3S)-3-hydroxy-2-methylbutanoyl-CoA(4-) in the cytosol. 2-Methylprop-2-enoyl-CoA (2-Methylbut-2-enoyl-CoA) (EC 4.2.1.17), encoded by WP_001059069.1 or A1YS_RS01495 or A1YS_RS08850. MetaNetX MNXR1873.
- (2S,3S)-3-hydroxy-2-methylbutanoyl-CoA(4-) + NAD+ <=> 2-methylacetoacetyl-CoA(4-) + H+ + NADH in the cytosol. 3-hydroxyacyl-CoA dehydrogenase (2-Methylacetoacetyl-CoA) (EC 1.1.1.35), encoded by ((A1YS_RS08850 or A1YS_RS01495) and unknown gene) or (A1YS_RS08850 or A1YS_RS01495). MetaNetX MNXR2909.
- ATP + CoA + tetradecanoate (n-C14:0) => AMP + Diphosphate + Tetradecanoyl-CoA (n-C14:0CoA) in the cytosol. Fatty-Acid- Coenzyme A Ligase (Tetradecanoate) (EC 6.2.1.3), encoded by A1YS_RS11905 or WP_001443143.1.
- ATP + CoA + Hexadecanoate (n-C16:0) => AMP + Palmitoyl-CoA (n-C16:0CoA) + Diphosphate in the cytosol. C160 Fatty Acid Activation (EC 6.2.1.3), encoded by WP_001443143.1 or A1YS_RS11905.
- ATP + CoA + Hexadecenoate (n-C16:1) <=> AMP + Hexadecenoyl-CoA (n-C16:1CoA) + Diphosphate in the cytosol. Fatty-Acid- Coenzyme A Ligase (Hexadecenoate), encoded by WP_001443143.1 or A1YS_RS11905. MetaNetX MNXR99156.
- ATP + CoA + octadecanoate (n-C18:0) => AMP + Diphosphate + Stearoyl-CoA (n-C18:0CoA) in the cytosol. C180 Fatty Acid Activation (EC 6.2.1.3), encoded by WP_001443143.1 or A1YS_RS11905.
- ATP + CoA + octadecenoate (n-C18:1) => AMP + Octadecenoyl-CoA (n-C18:1CoA) + Diphosphate in the cytosol. C181 Fatty Acid Activation (EC 6.2.1.3), encoded by A1YS_RS11905 or WP_001443143.1.
- ATP + CoA + Fatty acid (Anteiso-C15:0) <=> fa4coa,Anteiso-C15:0 CoA Anteisopentadecanoyl-CoA + AMP + Diphosphate in the cytosol. fatty-acid--CoA ligase (ANTEISO15) (EC 6.2.1.3), encoded by WP_001443143.1 or A1YS_RS11905. MetaNetX MNXR27602.
- ATP + CoA + Fatty acid (Anteiso-C17:0) <=> fa12coa,Anteiso-C17:0 CoA Anteisoheptadecanoyl-CoA + AMP + Diphosphate in the cytosol. fatty-acid--CoA ligase (ANTEISO17) (EC 6.2.1.3), encoded by WP_001443143.1 or A1YS_RS11905. MetaNetX MNXR27605.
- ATP + CoA + Fatty acid (Iso-C14:0) <=> AMP + fa1coa,Iso-C14:0 CoA Isotetradecanoyl-CoA + Diphosphate in the cytosol. fatty-acid--CoA ligase (ISO14) (EC 6.2.1.3), encoded by A1YS_RS11905 or WP_001443143.1. MetaNetX MNXR27601.
- ATP + CoA + Fatty acid (Iso-C15:0) <=> AMP + fa3coa,Iso-C15:0 CoA Isopentadecanoyl-CoA + Diphosphate in the cytosol. fatty-acid--CoA ligase (ISO15) (EC 6.2.1.3), encoded by A1YS_RS11905 or WP_001443143.1. MetaNetX MNXR27603.
- ATP + CoA + Fatty acid (iso-C16:0) <=> AMP + fa6coa,Iso-C16:0 CoA Isohexadecanoyl-CoA + Diphosphate in the cytosol. fatty-acid--CoA ligase (ISO16) (EC 6.2.1.3), encoded by WP_001443143.1 or A1YS_RS11905. MetaNetX MNXR27604.
- ATP + CoA + Fatty acid (Iso-C17:0) <=> AMP + fa11coa, Iso-C17:0 CoA Isoheptadecanoyl-CoA + Diphosphate in the cytosol. fatty-acid--CoA ligase (ISO17) (EC 6.2.1.3), encoded by WP_001443143.1 or A1YS_RS11905. MetaNetX MNXR27606.
- Acetoacetyl-CoA + H+ + NADH <=> (S)-3-hydroxybutanoyl-CoA(4-) + NAD+ in the cytosol. 3-hydroxyacyl-CoA dehydrogenase (acetoacetyl-CoA) (EC 1.1.1.35), encoded by (unknown gene and (A1YS_RS08850 or A1YS_RS01495)) or (A1YS_RS08850 or A1YS_RS01495). MetaNetX MNXR2899.
- 3-Oxohexanoyl-CoA + H+ + NADH <=> (S)-3-Hydroxyhexanoyl-CoA + NAD+ in the cytosol. 3-hydroxyacyl-CoA dehydrogenase (3-oxohexanoyl-CoA) (EC 1.1.1.35), encoded by (unknown gene and (A1YS_RS08850 or A1YS_RS01495)) or (A1YS_RS01495 or A1YS_RS08850). MetaNetX MNXR2901.
- 3-Oxooctanoyl-CoA + H+ + NADH <=> (S)-3-Hydroxyoctanoyl-CoA + NAD+ in the cytosol. 3-hydroxyacyl-CoA dehydrogenase (3-oxooctanoyl-CoA) (EC 1.1.1.35), encoded by (unknown gene and (A1YS_RS01495 or A1YS_RS08850)) or (A1YS_RS08850 or A1YS_RS01495). MetaNetX MNXR2902.
- (S)-3-Hydroxyoctanoyl-CoA <=> H2O + trans-Oct-2-enoyl-CoA in the cytosol. 3-hydroxyacyl-CoA dehydratase (3-hydroxyoctanoyl-CoA) (EC 4.2.1.17), encoded by A1YS_RS08850 or WP_001059069.1 or A1YS_RS01495. MetaNetX MNXR1867.
- 3-Oxodecanoyl-CoA + H+ + NADH <=> (S)-3-Hydroxydecanoyl-CoA + NAD+ in the cytosol. 3-hydroxyacyl-CoA dehydrogenase (3-oxodecanoyl-CoA) (EC 1.1.1.35), encoded by (unknown gene and (A1YS_RS08850 or A1YS_RS01495)) or (A1YS_RS01495 or A1YS_RS08850). MetaNetX MNXR2903.
- (S)-3-Hydroxydecanoyl-CoA <=> trans-Dec-2-enoyl-CoA + H2O in the cytosol. 3-hydroxyacyl-CoA dehydratase (3-hydroxydecanoyl-CoA) (EC 4.2.1.17), encoded by A1YS_RS01495 or WP_001059069.1 or A1YS_RS08850. MetaNetX MNXR1868.
- 3-Oxododecanoyl-CoA + H+ + NADH <=> (S)-3-Hydroxydodecanoyl-CoA + NAD+ in the cytosol. 3-hydroxyacyl-CoA dehydrogenase (3-oxododecanoyl-CoA) (EC 1.1.1.35), encoded by ((A1YS_RS08850 or A1YS_RS01495) and unknown gene) or (A1YS_RS01495 or A1YS_RS08850). MetaNetX MNXR2904.
- (S)-3-Hydroxydodecanoyl-CoA <=> trans-Dodec-2-enoyl-CoA + H2O in the cytosol. 3-hydroxyacyl-CoA dehydratase (3-hydroxydodecanoyl-CoA) (EC 4.2.1.17), encoded by WP_001059069.1 or A1YS_RS01495 or A1YS_RS08850. MetaNetX MNXR1869.
- 3-Oxotetradecanoyl-CoA + H+ + NADH <=> (S)-3-Hydroxytetradecanoyl-CoA + NAD+ in the cytosol. 3-hydroxyacyl-CoA dehydrogenase (3-oxotetradecanoyl-CoA) (EC 1.1.1.35), encoded by ((A1YS_RS08850 or A1YS_RS01495) and unknown gene) or (A1YS_RS08850 or A1YS_RS01495). MetaNetX MNXR2905.
- (S)-3-Hydroxytetradecanoyl-CoA <=> H2O + trans-Tetradec-2-enoyl-CoA in the cytosol. 3-hydroxyacyl-CoA dehydratase (3-hydroxytetradecanoyl-CoA) (EC 4.2.1.17), encoded by A1YS_RS08850 or WP_001059069.1 or A1YS_RS01495. MetaNetX MNXR1870.
- 3-oxopalmitoyl-CoA(4-) + H+ + NADH <=> (S)-3-Hydroxyhexadecanoyl-CoA + NAD+ in the cytosol. 3-hydroxyacyl-CoA dehydrogenase (3-oxohexadecanoyl-CoA) (EC 1.1.1.35), encoded by ((A1YS_RS08850 or A1YS_RS01495) and unknown gene) or (A1YS_RS01495 or A1YS_RS08850). MetaNetX MNXR2906.
- (S)-3-Hydroxyhexadecanoyl-CoA <=> H2O + trans-Hexadec-2-enoyl-CoA in the cytosol. 3-hydroxyacyl-CoA dehydratase (3-hydroxyhexadecanoyl-CoA) (EC 4.2.1.17), encoded by A1YS_RS08850 or A1YS_RS01495 or WP_001059069.1. MetaNetX MNXR1871.
- (3S)-3-Hydroxyadipyl-CoA + NAD+ => H+ + NADH + 3-Oxoadipyl-CoA in the cytosol. 3-hydroxyadipyl-CoA dehydrogenase (NADH) (EC 1.1.1.35), encoded by (unknown gene and (A1YS_RS08850 or A1YS_RS01495)) or (A1YS_RS08850 or A1YS_RS01495). MetaNetX MNXR60328.
- docosanoylcoa + H2O <=> CoA + Behenic acid + H+ in the cytosol. Palmitoyl Coenzyme A Hydrolase, encoded by A1YS_RS18975 or A1YS_RS09740. MetaNetX MNXR103463.
- H2O + tetracosanoyl-CoA (n-C24:0CoA) <=> CoA + H+ + lignocerate in the cytosol. Palmitoyl Coenzyme A Hydrolase (EC 3.1.2.2), encoded by A1YS_RS18975 or A1YS_RS09740.
- H2O + nervonyl coenzyme A <=> CoA + H+ + nervonate in the cytosol. RE3237, encoded by A1YS_RS09740 or A1YS_RS18975. MetaNetX MNXR103843.
- 11-cis-eicosenoyl-CoA + H2O <=> Eicosenoic acid + CoA + H+ in the cytosol. RE3238, encoded by A1YS_RS18975 or A1YS_RS09740. MetaNetX MNXR103844.
- cis-13-docosenoyl-CoA + H2O <=> CoA + docosenoic acid (C22:1) + H+ in the cytosol. RE3239, encoded by A1YS_RS18975 or A1YS_RS09740. MetaNetX MNXR103845.

Genes: A1YS_RS21635, A1YS_RS15345, A1YS_RS15355, A1YS_RS15335, A1YS_RS08935, A1YS_RS14145, A1YS_RS08850, A1YS_RS01495, WP_001059069.1, A1YS_RS22530, A1YS_RS21645, A1YS_RS11905, WP_001443143.1, A1YS_RS18975, A1YS_RS09740

Subsystem: Fatty acid synthesis